One subsystem of Path2Models BMID000000141231, a genome-scale metabolic model of Bifidobacterium dentium (strain ATCC 27534 / DSM 20436 / JCM 1195 / Bd1): 1 reaction and 2 genes.
The model assigns no subsystems; reactions are grouped by the KEGG pathway of their KEGG reaction, so a group may be only a fragment of its pathway. Arrows are two-way because the pipeline did not curate directions.

reaction | equation | compartment | EC | gene rule | PMID
Acetyl-CoA:carbon-dioxide ligase (ADP-forming) | H(+) + malonyl-CoA(5-) + ADP + phosphate ⇌ acetyl-CoA(4-) + ATP + bicarbonate | intracellular | 6.4.1.2 | BDP_0107 or BDP_0360 | -

Genes: BDP_0107, BDP_0360

Subsystem: Aflatoxin biosynthesis